Propanoate metabolism in an organism or community that the file does not name
Subsystem of bin32.mdl (vicru93/Community-scale-metabolic-modelling-in-AD), a genome-scale metabolic model of an organism or community that the file does not name. It holds 7 reactions and 15 genes.
The model file names no subsystems; reactions are grouped by the subsystem or pathway that their identifiers have in BiGG, VMH, KEGG or MetaCyc, so a group may be only a fragment of its pathway.

1. (S)-methylmalonyl-CoA carboxy-lyase (propanoyl-CoA-forming), EC 7.2.4.3, 4.1.1.41, 4.1.1.94
   H+ + D-methylmalonyl-CoA => CO2 + Propionyl-CoA  (cytosol)
   Genes: bin32_IDBA_re-assembly_contigs.fa_assembly.RAST.CDS.412 and bin32_IDBA_re-assembly_contigs.fa_assembly.RAST.CDS.415 and bin32_IDBA_re-assembly_contigs.fa_assembly.RAST.CDS.415_mRNA

2. propanoyl-CoA:phosphate propanoyltransferase, EC 2.3.1.-, 2.3.1.8, 2.3.1.222
   Phosphate + Propionyl-CoA <=> CoA + Propionyl phosphate  (cytosol)
   Genes: bin32_IDBA_re-assembly_contigs.fa_assembly.RAST.CDS.564 and bin32_IDBA_re-assembly_contigs.fa_assembly.RAST.CDS.564_mRNA

3. glycerone-phosphate phosphate-lyase (methylglyoxal-forming), EC 4.2.3.3
   Glycerone-phosphate => Phosphate + 2-Oxopropanal  (cytosol)
   Genes: bin32_IDBA_re-assembly_contigs.fa_assembly.RAST.CDS.758_mRNA and bin32_IDBA_re-assembly_contigs.fa_assembly.RAST.CDS.758

4. aldose reductase (methylglyoxal), EC 1.1.1.-
   NADPH + H+ + 2-Oxopropanal <=> NADP + Acetol  (cytosol)
   Genes: bin32_IDBA_re-assembly_contigs.fa_assembly.RAST.CDS.294_mRNA and bin32_IDBA_re-assembly_contigs.fa_assembly.RAST.CDS.294

5. Propionyladenylate:CoA propionyltransferase, EC 6.2.1.17, 6.2.1.1
   CoA + Propionyladenylate => AMP + H+ + Propionyl-CoA  (cytosol)
   Genes: bin32_IDBA_re-assembly_contigs.fa_assembly.RAST.CDS.1033_mRNA and bin32_IDBA_re-assembly_contigs.fa_assembly.RAST.CDS.1033

6. Propane-1,3-diol:NAD+ 1-oxidoreductase, EC 1.1.1.1, 1.1.1.202
   NADH + H+ + Propanal <=> NAD + Optal  (cytosol)
   Genes: bin32_IDBA_re-assembly_contigs.fa_assembly.RAST.CDS.1261 and bin32_IDBA_re-assembly_contigs.fa_assembly.RAST.CDS.1261_mRNA

7. 2-oxobutanoate:ferredoxin 2-oxidoreductase (CoA-propanoylating), EC 1.2.7.1, 1.2.7.2
   CoA + 2-Oxobutyrate + 2 Oxidizedferredoxin => CO2 + H+ + Propionyl-CoA + 2 Reducedferredoxin  (cytosol)
   Genes: bin32_IDBA_re-assembly_contigs.fa_assembly.RAST.CDS.233_mRNA and bin32_IDBA_re-assembly_contigs.fa_assembly.RAST.CDS.233

Genes: bin32_IDBA_re-assembly_contigs.fa_assembly.RAST.CDS.412, bin32_IDBA_re-assembly_contigs.fa_assembly.RAST.CDS.415, bin32_IDBA_re-assembly_contigs.fa_assembly.RAST.CDS.415_mRNA, bin32_IDBA_re-assembly_contigs.fa_assembly.RAST.CDS.758_mRNA, bin32_IDBA_re-assembly_contigs.fa_assembly.RAST.CDS.758, bin32_IDBA_re-assembly_contigs.fa_assembly.RAST.CDS.564, bin32_IDBA_re-assembly_contigs.fa_assembly.RAST.CDS.564_mRNA, bin32_IDBA_re-assembly_contigs.fa_assembly.RAST.CDS.1033_mRNA, bin32_IDBA_re-assembly_contigs.fa_assembly.RAST.CDS.1033, bin32_IDBA_re-assembly_contigs.fa_assembly.RAST.CDS.294_mRNA, bin32_IDBA_re-assembly_contigs.fa_assembly.RAST.CDS.294, bin32_IDBA_re-assembly_contigs.fa_assembly.RAST.CDS.1261, bin32_IDBA_re-assembly_contigs.fa_assembly.RAST.CDS.1261_mRNA, bin32_IDBA_re-assembly_contigs.fa_assembly.RAST.CDS.233_mRNA, bin32_IDBA_re-assembly_contigs.fa_assembly.RAST.CDS.233